Lactococcus_lactis_subsp._cremoris_MG1363_GCF_000009425.1 (wupeng1998/PEAR): Carbohydrates and related molecules
Organism: Lactococcus cremoris subsp. cremoris MG1363
13 reactions and 9 genes.
The model file names no subsystems; reactions are grouped by the subsystem or pathway that their identifiers have in BiGG, VMH, KEGG or MetaCyc, so a group may be only a fragment of its pathway.

1. 1 4 alpha glucan branching enzyme (GBEZY)
   1 4 alpha D Glucosyl n C6H12O6 -> Glycogen  (cytosol)
   Genes: WP_011834250.1

2. Gluconokinase (GNKr), EC 2.7.1.12
   ATP + D Gluconate <-> 6-Phospho-D-gluconate + ADP + H+  (cytosol)
   Genes: WP_011836100.1

3. 2 hydroxy 3 oxopropionate reductase  NAD (HOXPRx), EC 1.1.1.60
   (R)-Glycerate + NAD+ <-> 2 Hydroxy 3 oxopropanoate + H+ + NADH  (cytosol)
   Genes: WP_011836122.1

4. Maltodextrin glucosidase  dextrin (MLTG6)
   Dextrin + 2 H2O -> 2 D-Glucose  (cytosol)
   Genes: WP_011834731.1

5. B phosphoglucomutase (PGMT_B), EC 5.4.2.6
   Beta D glucose 6 phosphate <-> Beta D Glucose 1 phosphate  (cytosol)
   Genes: WP_011834498.1

6. Arabinose reductase (ARABRr), EC 1.1.1.2, 1.1.1.21
   L-Arabinose + H+ + NADPH <-> L Arabinitol + NADP+  (cytosol)
   Genes: WP_011835779.1

7. Glucose 1 phosphate phosphodismutase (G1PPDM)
   2 D-Glucose 1-phosphate -> D Glucose 1 6 bisphosphate + D-Glucose  (cytosol)
   Genes: WP_011834498.1

8. Inositol catabolic reactions  lumped (INSCR)
   2-Inosose + ATP -> ADP + Dihydroxyacetone phosphate + 2 H+ + Malonate semialdehyde  (cytosol)
   Genes: WP_003131457.1

9. Maltodextrin glucosidase  isomaltose (MLTG7), EC 3.2.1.10
   H2O + Isomaltose -> 2 D-Glucose  (cytosol)
   Genes: WP_011834731.1

10. Salicin 6 phosphate glucohydrolase (S6PG), EC 3.2.1.86
   H2O + Salicin 6-phosphate -> 2 Hydroxymethyl phenol + D-Glucose 6-phosphate  (cytosol)
   Genes: WP_011835307.1

11. Beta glucosidase  methyl alpha D glucoside (BG_MADG), EC 3.2.1.21
   H2O + Alpha Methyl D glucoside -> D-Glucose + Methanol  (extracellular space)
   Genes: WP_011835307.1

12. Beta glucosidase  cellobiose (BG_CELLB), EC 3.2.1.21, 3.2.1.74
   Cellobiose + H2O -> 2 D-Glucose  (extracellular space)
   Genes: WP_011835307.1 or WP_011834276.1

13. Beta glucosidase (BG_MBDG), EC 3.2.1.21
   H2O + Beta Methylglucoside -> D-Glucose + Methanol  (extracellular space)
   Genes: WP_011835307.1

Genes: WP_011834250.1, WP_011836100.1, WP_011836122.1, WP_011834731.1, WP_011834498.1, WP_011835779.1, WP_003131457.1, WP_011835307.1, WP_011834276.1